Peptidoglycan biosynthesis in Bacteroides thetaiotaomicron (strain ATCC 29148 / DSM 2079 / NCTC 10582 / E50 / VPI-5482)
Subsystem of Path2Models BMID000000141726, a genome-scale metabolic model of Bacteroides thetaiotaomicron (strain ATCC 29148 / DSM 2079 / NCTC 10582 / E50 / VPI-5482). It holds 14 reactions and 21 genes.
The model assigns no subsystems; reactions are grouped by the KEGG pathway of their KEGG reaction, so a group may be only a fragment of its pathway. Arrows are two-way because the pipeline did not curate directions.

1. UDP-N-acetylmuramoyl-L-alanyl-D-glutamyl-meso-2,6-diaminoheptanedioate:D-alanyl-D-alanine ligase(ADP-forming), EC 6.3.2.10, 6.3.2.15
   H(+) + UDP-N-acetylmuramoyl-L-alanyl-D-glutamyl-6-carboxy-L-lysyl-D-alanyl-D-alanine + ADP + phosphate <-> UDP-N-acetylmuramoyl-L-alanyl-D-gamma-glutamyl-meso-2,6-diaminoheptanedioate(4-) + ATP + D-alanyl-D-alanine  (intracellular)
   Genes: BT_3644 or BT_4101 or MetaCyc_GJXV_4179_MONOMER

2. D-alanine:D-alanine ligase (ADP-forming), EC 6.3.2.4
   H(+) + D-alanyl-D-alanine + ADP + phosphate <-> 2 D-alanine zwitterion + ATP  (intracellular)
   Genes: BT_3713 or MetaCyc_GJXV_3779_MONOMER

3. UDP-N-acetylmuramoyl-L-alanyl-D-glutamyl-L-lysine:alanyl-D-alanine ligase (ADP-forming), EC 6.3.2.10
   H(+) + ADP + UDP-N-acetyl-alpha-D-muramoyl-L-alanyl-gamma-D-glutamyl-L-lysyl-D-alanyl-D-alanine + phosphate <-> ATP + D-alanyl-D-alanine + UDP-N-acetylmuramoyl-L-alanyl-D-gamma-glutamyl-L-lysine(3-)  (intracellular)
   Genes: BT_3644 or BT_4101

4. UDP-N-acetylmuramoyl-L-alanyl-D-glutamate:(L)-meso-2,6-diaminoheptanedioate gamma-ligase (ADP-forming), EC 6.3.2.13
   H(+) + UDP-N-acetylmuramoyl-L-alanyl-D-gamma-glutamyl-meso-2,6-diaminoheptanedioate(4-) + ADP + phosphate <-> ATP + meso-2,6-diaminopimelic acid dizwitterion + UDP-N-acetylmuramoyl-L-alanyl-D-glutamate(4-)  (intracellular)
   Genes: BT_3452 or MetaCyc_GJXV_3710_MONOMER or MetaCyc_GJXV_3518_MONOMER

5. UDP-N-acetylmuramoyl-L-alanine:D-glutamate ligase(ADP-forming), EC 6.3.2.9
   H(+) + ADP + phosphate + UDP-N-acetylmuramoyl-L-alanyl-D-glutamate(4-) <-> UDP-N-acetylmuramoyl-L-alaninate(3-) + ATP + D-glutamate  (intracellular)
   Genes: BT_3450 or MetaCyc_GJXV_3516_MONOMER

6. UDP-N-acetylmuramate:L-alanine ligase (ADP-forming), EC 6.3.2.8
   H(+) + UDP-N-acetylmuramoyl-L-alaninate(3-) + ADP + phosphate <-> ATP + L-alanine zwitterion + UDP-N-acetyl-alpha-D-muramate  (intracellular)
   Genes: BT_3447 or MetaCyc_GJXV_3513_MONOMER

7. UDP-N-acetylmuramate:NADP+ oxidoreductase, EC 1.1.1.158
   H(+) + NADH(2-) + UDP-N-acetyl-3-O-(1-carboxylatovinyl)-alpha-D-glucosamine <-> UDP-N-acetyl-alpha-D-muramate + NAD(+)  (intracellular)
   Genes: BT_1368

8. UDP-N-acetylmuramate:NADP+ oxidoreductase, EC 1.1.1.158
   H(+) + UDP-N-acetyl-3-O-(1-carboxylatovinyl)-alpha-D-glucosamine + NADPH <-> NADP(+) + UDP-N-acetyl-alpha-D-muramate  (intracellular)
   Genes: BT_1368 or MetaCyc_GJXV_1395_MONOMER

9. undecaprenyl-diphosphate phosphohydrolase, EC 3.6.1.27
   H2O + Undecaprenyl diphosphate <-> H(+) + ditrans,octacis-undecaprenyl phosphate + phosphate  (intracellular)
   Genes: BT_3212

10. UDPMurAc(oyl-L-Ala-D-gamma-Glu-L-Lys-D-Ala-D-Ala):undecaprenyl-phosphate phospho-N-acetylmuramoyl-pentapeptide-transferase, EC 2.7.8.13
   undecaprenyldiphosphonato-N-acetylmuramoyl-L-alanyl-D-gamma-glutamyl-L-lysyl-D-alanyl-D-alanine + UMP(2-) <-> UDP-N-acetyl-alpha-D-muramoyl-L-alanyl-gamma-D-glutamyl-L-lysyl-D-alanyl-D-alanine + ditrans,octacis-undecaprenyl phosphate  (intracellular)
   Genes: BT_3451

11. UDP-N-acetylmuramoyl-L-alanyl-gamma-D-glutamyl-meso-2,6-diaminopimeloyl-D-alanyl-D-alanine:undecaprenyl-phosphate phospho-N-acetylmuramoyl-pentapeptide-transferase, EC 2.7.8.13
   UDP-N-acetylmuramoyl-L-alanyl-D-glutamyl-6-carboxy-L-lysyl-D-alanyl-D-alanine + ditrans,octacis-undecaprenyl phosphate <-> N-acetylmuramoyl-L-alanyl-D-glutamyl-meso-2,6-diaminopimelyl-D-alanyl-D-alanine-diphosphoundecaprenol + UMP(2-)  (intracellular)
   Genes: BT_3451 or MetaCyc_GJXV_3517_MONOMER

12. UDP-N-acetyl-D-glucosamine:undecaprenyl-diphospho-N-acetylmuramoyl-L-alanyl-gamma-D-glutamyl-meso-2,6-diaminopimeloyl-D-alanyl-D-alanine 4-beta-N-acetylglucosaminlytransferase, EC 2.4.1.227
   H(+) + N-acetylmuramoyl-L-alanyl-D-glutamyl-meso-2,6-diaminopimelyl-D-alanyl-D-alanine-diphosphoundecaprenyl-N-acetylglucosamine + UDP <-> N-acetylmuramoyl-L-alanyl-D-glutamyl-meso-2,6-diaminopimelyl-D-alanyl-D-alanine-diphosphoundecaprenol + UDP-N-acetyl-alpha-D-glucosamine(2-)  (intracellular)
   Genes: BT_3448 or MetaCyc_GJXV_3514_MONOMER

13. Phosphoenolpyruvate:UDP-N-acetyl-D-glucosamine 1-carboxyvinyl-transferase, EC 2.5.1.7
   UDP-N-acetyl-alpha-D-glucosamine(2-) + phosphoenolpyruvate <-> UDP-N-acetyl-3-O-(1-carboxylatovinyl)-alpha-D-glucosamine + phosphate  (intracellular)
   Genes: BT_2005 or MetaCyc_GJXV_2044_MONOMER

14. UDP-N-acetyl-D-glucosamine:N-acetyl-alpha-D-muramyl(oyl-L-Ala-gamma-D-Glu-L-Lys-D-Ala-D-Ala)-diphosphoundecaprenol 4-beta-N-acetylglucosaminlytransferase, EC 2.4.1.227
   H(+) + undecaprenyldiphosphonato-N-acetyl-(N-acetylglucosaminyl)muramoyl-L-alanyl-gamma-D-glutamyl-L-lysyl-D-alanyl-D-alanine + UDP <-> undecaprenyldiphosphonato-N-acetylmuramoyl-L-alanyl-D-gamma-glutamyl-L-lysyl-D-alanyl-D-alanine + UDP-N-acetyl-alpha-D-glucosamine(2-)  (intracellular)
   Genes: BT_3448 or MetaCyc_GJXV_3514_MONOMER